Lactobacillus sp. UMNPBX4 (Tjmoutinho/Lactobacillus): Cysteine and methionine metabolism
Organism: Lactobacillus sp. UMNPBX4
6 reactions and 7 genes.
The model file names no subsystems; reactions are grouped by the subsystem or pathway that their identifiers have in BiGG, VMH, KEGG or MetaCyc, so a group may be only a fragment of its pathway.

- H2O + 5-Methylthioadenosine <=> Adenine + 5-Methylthio-D-ribose in the cytosol. Methylthioadenosine methylthioribohydrolase (EC 3.2.2.16, 3.2.2.9), encoded by 2042043_._3_._peg_._1446 and 2042043_._3_._peg_._1446.
- H2O + S-Adenosyl-homocysteine <=> Adenine + S-Ribosylhomocysteine in the cytosol. S-Adenosyl-L-homocysteine homocysteinylribohydrolase (EC 3.2.2.9), encoded by 2042043_._3_._peg_._1446 and 2042043_._3_._peg_._1446.
- H2S + O-Acetyl-L-serine => Acetate + L-Cysteine in the cytosol. O3-acetyl-L-serine:hydrogen-sulfide 2-amino-2-carboxyethyltransferase (EC 2.5.1.47, 2.5.1.65), encoded by 2042043_._3_._peg_._1776.
- H2O + ATP + L-Methionine => Phosphate + PPi + S-Adenosyl-L-methionine + H+ in the cytosol. ATP:L-methionine S-adenosyltransferase (EC 2.5.1.6), encoded by 2042043_._3_._peg_._1289.
- NAD + 3-Mercaptolactate <=> NADH + H+ + Mercaptopyruvate in the cytosol. 3-Mercaptolactate:NAD+ oxidoreductase (EC 1.1.1.27), encoded by 2042043_._3_._peg_._1333 or 2042043_._3_._peg_._2 or 2042043_._3_._peg_._2049.
- Succinyl-CoA + L-Homoserine => CoA + O-Succinyl-L-homoserine in the cytosol. Succinyl-CoA:L-homoserine O-succinyltransferase (EC 2.3.1.46), encoded by 2042043_._3_._peg_._1777.